Lysine degradation in Chloroflexus aurantiacus (strain ATCC 29366 / DSM 635 / J-10-fl)
Subsystem of Path2Models BMID000000140966, a genome-scale metabolic model of Chloroflexus aurantiacus (strain ATCC 29366 / DSM 635 / J-10-fl). It holds 8 reactions and 16 genes.
The model assigns no subsystems; reactions are grouped by the KEGG pathway of their KEGG reaction, so a group may be only a fragment of its pathway. Arrows are two-way because the pipeline did not curate directions.

- H2O + crotonoyl-CoA(4-) <-> (S)-3-hydroxybutanoyl-CoA(4-) in the intracellular. (S)-3-Hydroxybutanoyl-CoA hydro-lyase (EC 4.2.1.-, 4.2.1.116, 4.2.1.17, 4.2.1.55), encoded by Caur_0101 or MetaCyc_GIXU_102_MONOMER or MetaCyc_GIXU_1366_MONOMER or MetaCyc_GIXU_1586_MONOMER or MetaCyc_GIXU_3685_MONOMER. KEGG R03026.
- H(+) + NADH(2-) + acetoacetyl-CoA(4-) <-> (S)-3-hydroxybutanoyl-CoA(4-) + NAD(+) in the intracellular. (S)-3-Hydroxybutanoyl-CoA:NAD+ oxidoreductase (EC 1.1.1.157, 1.1.1.211, 1.1.1.35), encoded by Caur_3221. KEGG R01975.
- H2O + NAD(+) + 4-trimethylammoniobutanal <-> 2 H(+) + NADH(2-) + 4-(trimethylammonio)butanoate in the intracellular. 4-Trimethylammoniobutanal:NAD+ 1-oxidoreductase (EC 1.2.1.3, 1.2.1.47), encoded by Caur_1767. KEGG R03283.
- H2O + L-saccharopine + NAD(+) <-> H(+) + NADH(2-) + allysine zwitterion + L-glutamate in the intracellular. N6-(L-1,3-Dicarboxypropyl)-L-lysine:NAD+ oxidoreductase (EC 1.5.1.9), encoded by MetaCyc_GIXU_601_MONOMER. KEGG R02313.
- CoA + acetoacetyl-CoA(4-) <-> 2 acetyl-CoA(4-) in the intracellular. Acetyl-CoA:acetyl-CoA C-acetyltransferase (EC 2.3.1.16, 2.3.1.9), encoded by Caur_0234 or Caur_1461 or Caur_1540. KEGG R00238.
- 2 H(+) + 2-oxoadipate(2-) + Enzyme N6-(lipoyl)lysine <-> CO(2) + [Dihydrolipoyllysine-residue succinyltransferase] S-glutaryldihydrolipoyllysine in the intracellular. 2-Oxoadipate:lipoamde 2-oxidoreductase(decarboxylating and acceptor-succinylating) (EC 1.2.4.2), encoded by Caur_3727. KEGG R01940.
- dihydrolipoylprotein + glutaryl-CoA(5-) <-> CoA + [Dihydrolipoyllysine-residue succinyltransferase] S-glutaryldihydrolipoyllysine in the intracellular. Glutaryl-CoA:dihydrolipoamide S-succinyltransferase (EC 2.3.1.61), encoded by Caur_1691 or Caur_3726. KEGG R02571.
- CO(2) + crotonoyl-CoA(4-) + a reduced electron-transfer flavoprotein <-> Electron-transferring flavoprotein + glutaryl-CoA(5-) in the intracellular. Glutaryl-CoA:(acceptor) 2,3-oxidoreductase (decarboxylating) (EC 1.3.8.6, 1.3.99.7), encoded by Caur_3557 or Caur_3845. KEGG R02488.

Genes: Caur_3221, Caur_0101, MetaCyc_GIXU_102_MONOMER, MetaCyc_GIXU_1366_MONOMER, MetaCyc_GIXU_1586_MONOMER, MetaCyc_GIXU_3685_MONOMER, Caur_0234, Caur_1461, Caur_1540, Caur_3727, Caur_3557, Caur_3845, Caur_1767, Caur_1691, Caur_3726, MetaCyc_GIXU_601_MONOMER